Pyruvate metabolism in an organism or community that the file does not name
Subsystem of GCF_001423985 (apachecolab/GEM-Generation-Pipeline), a genome-scale metabolic model of an organism or community that the file does not name. It holds 11 reactions and 5 genes.
The model file names no subsystems; reactions are grouped by the subsystem or pathway that their identifiers have in BiGG, VMH, KEGG or MetaCyc, so a group may be only a fragment of its pathway.

- Acetate + ATP <-> Acetyl-adenylate + Diphosphate in the cytosol. AADb, encoded by WP_056073530.1.
- Acetyl-adenylate + CoA <-> Acetyl-CoA + AMP in the cytosol. AADa, encoded by WP_056073530.1.
- Hydroxy ethyl Thiamin diphosphate + Lipoamide <-> S-Acetyldihydrolipoamide + Thiamine diphosphate in the cytosol. 2-alpha-Hydroxyethylthiamine diphosphate lipoamide, no gene assigned.
- Acetate + ATP + CoA -> Acetyl-CoA + AMP + Diphosphate in the cytosol. Acetyl-CoA synthetase (EC 6.2.1.1), encoded by WP_056073530.1.
- Acetaldehyde + H+ + NADH <-> Ethanol + NAD+ in the cytosol. Alcohol dehydrogenase  reverse rxn  acetaldehyde   ethanol (EC 1.1.1.1, 1.1.1.71), encoded by WP_056068915.1.
- Acetol cytosol + H+ + NADPH -> (S)-Propane-1,2-diol + NADP+ in the cytosol. Aldose reductase (acetol), no gene assigned.
- FAD + L-Malate -> FADH2 + Oxaloacetate in the cytosol. (S)-Malate:(acceptor) oxidoreductase (EC 1.1.5.4), encoded by WP_056070113.1.
- Reduced glutathione + D-Lactaldehyde + NAD+ <-> H+ + (R)-S-Lactoylglutathione + NADH in the cytosol. D-Lactaldehyde NAD+ oxidoreductase (glutathione-formylating), no gene assigned.
- D-Lactate + NAD+ <-> H+ + NADH + Pyruvate in the cytosol. D-lactate dehydrogenase (EC 1.1.1.28), no gene assigned.
- ATP [cytosol] + H2O [cytosol] + Sodium [cytosol] -> ADP [cytosol] + H+ [cytosol] + Sodium [extracellular space] + Phosphate [cytosol]. Sodium transport out via ABC system (EC 3.6.3.15, 3.6.3.7), encoded by WP_056072363.1.
- H2O + Methylglyoxal + NAD+ -> 2 H+ + NADH + Pyruvate in the cytosol. PANO, encoded by WP_056066584.1.

Genes: WP_056073530.1, WP_056068915.1, WP_056070113.1, WP_056072363.1, WP_056066584.1